bin_29_2_acIII (celawson87/reverseEcology): Reactions with no subsystem (part 1 of 2)
Organism: an organism or community that the file does not name
257 reactions and 110 genes.

- H2O + 2-Acyl-sn-glycero-3-phosphoglycerol octadec-11-enoyl <-> octadecenoate + H+ + Glycerophosphoglycerol in the cytosol. Lysophospholipase L2 (2-acylglycerophosphoglycerol, n-C18:1) (EC 3.1.1.5), encoded by bin_29_2_acIII_CDS_3225.
- H2O + 1-Acyl-sn-glycero-3-phosphoglycerol hexadec-9-enoyl <-> H+ + hexadecenoate + Glycerophosphoglycerol in the cytosol. Lysophospholipase L1 (2-acylglycerophosphoglycerol, n-C16:1) (periplasm) (EC 3.1.1.5), encoded by bin_29_2_acIII_CDS_3225.
- H2O + 1-Acyl-sn-glycero-3-phosphoglycerol octadec-11-enoyl <-> octadecenoate + H+ + Glycerophosphoglycerol in the cytosol. Lysophospholipase L1 (2-acylglycerophosphoglycerol, n-C18:1) (periplasm) (EC 3.1.1.5), encoded by bin_29_2_acIII_CDS_3225.
- H2O + 1-Acyl-sn-glycero-3-phosphoglycerol tetradec-7-enoyl <-> H+ + tetradecenoate + Glycerophosphoglycerol in the cytosol. Lysophospholipase L1 (2-acylglycerophosphoglycerol, n-C14:1) (periplasm) (EC 3.1.1.5), encoded by bin_29_2_acIII_CDS_3225.
- H2O + Glycerophosphoglycerol -> Glycerol + Glycerol-3-phosphate in the cytosol. Glycerophosphodiester phosphodiesterase (Glycerophosphoglycerol) (EC 3.1.4.46), encoded by bin_29_2_acIII_CDS_3689 or bin_29_2_acIII_CDS_2749.
- H2O + 1-hexadec-9-enoyl-sn-glycerol 3-phosphate <-> hexadecenoate + H+ + Glycerol-3-phosphate in the cytosol. Lysophospholipase L1 (2-acylglycerophosphotidate, n-C16:1) (periplasm) (EC 3.1.1.5), encoded by bin_29_2_acIII_CDS_3225.
- H2O + 2-octadec-11-enoyl-sn-glycerol 3-phosphate <-> octadecenoate + Glycerol-3-phosphate + H+ in the cytosol. Lysophospholipase L2 (2-acylglycerophosphotidate, n-C18:1) (EC 3.1.1.5), encoded by bin_29_2_acIII_CDS_3225.
- CDP-1,2-diisoheptadecanoylglycerol + Glycerol-3-phosphate <-> Diisoheptadecanoylphosphatidylglycerophosphate + CMP in the cytosol. isoheptadecanoyl-CDPdiacylglycerol:sn-glycerol-3-phosphate 3-phosphatidyltransferase (EC 2.7.8.5), encoded by bin_29_2_acIII_CDS_4356.
- 2-octadecanoyl-sn-glycerol 3-phosphate + H2O <-> Glycerol-3-phosphate + H+ + ocdca in the cytosol. Lysophospholipase L2 (2-acylglycerophosphotidate, n-C18:0) (EC 3.1.1.5), encoded by bin_29_2_acIII_CDS_3225.
- CDP-1,2-dihexadecanoylglycerol + Glycerol-3-phosphate <-> Phosphatidylglycerophosphate dihexadecanoyl + CMP in the cytosol. Phosphatidylglycerol synthase (n-C16:0) (EC 2.7.8.5), encoded by bin_29_2_acIII_CDS_4356.
- CDP-1,2-dianteisopentadecanoylglycerol + Glycerol-3-phosphate <-> CMP + Dianteisopentadecanoylphosphatidylglycerophosphate in the cytosol. anteisopentadecanoyl-CDPdiacylglycerol:sn-glycerol-3-phosphate 3-phosphatidyltransferase (EC 2.7.8.5), encoded by bin_29_2_acIII_CDS_4356.
- CDP-1,2-dioctadec-11-enoylglycerol + Glycerol-3-phosphate <-> Phosphatidylglycerophosphate dioctadec-11-enoyl + CMP in the cytosol. Phosphatidylglycerol synthase (n-C18:1) (EC 2.7.8.5), encoded by bin_29_2_acIII_CDS_4356.
- H2O + 2-dodecanoyl-sn-glycerol 3-phosphate <-> Glycerol-3-phosphate + ddca + H+ in the cytosol. Lysophospholipase L2 (2-acylglycerophosphotidate, n-C12:0) (EC 3.1.1.5), encoded by bin_29_2_acIII_CDS_3225.
- 1-hexadecanoyl-sn-glycerol 3-phosphate + H2O <-> Palmitate + H+ + Glycerol-3-phosphate in the cytosol. Lysophospholipase L1 (2-acylglycerophosphotidate, n-C16:0) (periplasm) (EC 3.1.1.5), encoded by bin_29_2_acIII_CDS_3225.
- H2O + 2-hexadec-9-enoyl-sn-glycerol 3-phosphate <-> hexadecenoate + H+ + Glycerol-3-phosphate in the cytosol. Lysophospholipase L2 (2-acylglycerophosphotidate, n-C16:1) (EC 3.1.1.5), encoded by bin_29_2_acIII_CDS_3225.
- 1-octadec-11-enoyl-sn-glycerol 3-phosphate + H2O <-> octadecenoate + Glycerol-3-phosphate + H+ in the cytosol. Lysophospholipase L1 (2-acylglycerophosphotidate, n-C18:1) (periplasm) (EC 3.1.1.5), encoded by bin_29_2_acIII_CDS_3225.
- Glycerol-3-phosphate + CDP-1,2-ditetradec-7-enoylglycerol <-> Phosphatidylglycerophosphate ditetradec-7-enoyl + CMP in the cytosol. Phosphatidylglycerol synthase (n-C14:1) (EC 2.7.8.5), encoded by bin_29_2_acIII_CDS_4356.
- CDP-1,2-dioctadecanoylglycerol + Glycerol-3-phosphate <-> Phosphatidylglycerophosphate dioctadecanoyl + CMP in the cytosol. Phosphatidylglycerol synthase (n-C18:0) (EC 2.7.8.5), encoded by bin_29_2_acIII_CDS_4356.
- 2-tetradecanoyl-sn-glycerol 3-phosphate + H2O <-> Glycerol-3-phosphate + Myristic acid + H+ in the cytosol. Lysophospholipase L2 (2-acylglycerophosphotidate, n-C14:0) (EC 3.1.1.5), encoded by bin_29_2_acIII_CDS_3225.
- Glycerol-3-phosphate + CDP-1,2-diisohexadecanoylglycerol <-> Diisohexadecanoylphosphatidylglycerophosphate + CMP in the cytosol. isohexadecanoyl-CDPdiacylglycerol:sn-glycerol-3-phosphate 3-phosphatidyltransferase (EC 2.7.8.5), encoded by bin_29_2_acIII_CDS_4356.
- CDP-1,2-didodecanoylglycerol + Glycerol-3-phosphate <-> Phosphatidylglycerophosphate didodecanoyl + CMP in the cytosol. Phosphatidylglycerol synthase (n-C12:0) (EC 2.7.8.5), encoded by bin_29_2_acIII_CDS_4356.
- CDP-1,2-diisotetradecanoylglycerol + Glycerol-3-phosphate <-> CMP + Diisotetradecanoylphosphatidylglycerophosphate in the cytosol. isotetradecanoyl-CDPdiacylglycerol:sn-glycerol-3-phosphate 3-phosphatidyltransferase (EC 2.7.8.5), encoded by bin_29_2_acIII_CDS_4356.
- H2O + 1-dodecanoyl-sn-glycerol 3-phosphate <-> H+ + Glycerol-3-phosphate + ddca in the cytosol. Lysophospholipase L1 (2-acylglycerophosphotidate, n-C12:0) (periplasm) (EC 3.1.1.5), encoded by bin_29_2_acIII_CDS_3225.
- 1-octadecanoyl-sn-glycerol 3-phosphate + H2O <-> Glycerol-3-phosphate + H+ + ocdca in the cytosol. Lysophospholipase L1 (2-acylglycerophosphotidate, n-C18:0) (periplasm) (EC 3.1.1.5), encoded by bin_29_2_acIII_CDS_3225.
- 2-hexadecanoyl-sn-glycerol 3-phosphate + H2O <-> Palmitate + H+ + Glycerol-3-phosphate in the cytosol. Lysophospholipase L2 (2-acylglycerophosphotidate, n-C16:0) (EC 3.1.1.5), encoded by bin_29_2_acIII_CDS_3225.
- CDP-1,2-dihexadec-9-enoylglycerol + Glycerol-3-phosphate <-> Phosphatidylglycerophosphate dihexadec-9-enoyl + CMP in the cytosol. Phosphatidylglycerol synthase (n-C16:1) (EC 2.7.8.5), encoded by bin_29_2_acIII_CDS_4356.
- CDP-1,2-ditetradecanoylglycerol + Glycerol-3-phosphate <-> Phosphatidylglycerophosphate ditetradecanoyl + CMP in the cytosol. Phosphatidylglycerol synthase (n-C14:0) (EC 2.7.8.5), encoded by bin_29_2_acIII_CDS_4356.
- 1-tetradecanoyl-sn-glycerol 3-phosphate + H2O <-> Glycerol-3-phosphate + Myristic acid + H+ in the cytosol. Lysophospholipase L1 (2-acylglycerophosphotidate, n-C14:0) (periplasm) (EC 3.1.1.5), encoded by bin_29_2_acIII_CDS_3225.
- CDP-1,2-diisopentadecanoylglycerol + Glycerol-3-phosphate <-> Diisopentadecanoylphosphatidylglycerophosphate + CMP in the cytosol. isopentadecanoyl-CDPdiacylglycerol:sn-glycerol-3-phosphate 3-phosphatidyltransferase (EC 2.7.8.5), encoded by bin_29_2_acIII_CDS_4356.
- CDP-1,2-dianteisoheptadecanoylglycerol + Glycerol-3-phosphate <-> Dianteisoheptadecanoylphosphatidylglycerophosphate + CMP in the cytosol. anteisoheptadecanoyl-CDPdiacylglycerol:sn-glycerol-3-phosphate 3-phosphatidyltransferase (EC 2.7.8.5), encoded by bin_29_2_acIII_CDS_4356.
- H2O + 1-Acyl-sn-glycero-3-phosphoglycerol tetradecanoyl <-> H+ + Myristic acid + Glycerophosphoglycerol in the cytosol. Lysophospholipase L1 (2-acylglycerophosphoglycerol, n-C14:0) (periplasm) (EC 3.1.1.5), encoded by bin_29_2_acIII_CDS_3225.
- H2O + 1-Acyl-sn-glycero-3-phosphoglycerol octadecanoyl <-> ocdca + H+ + Glycerophosphoglycerol in the cytosol. Lysophospholipase L1 (2-acylglycerophosphoglycerol, n-C18:0) (periplasm) (EC 3.1.1.5), encoded by bin_29_2_acIII_CDS_3225.
- 2-Acyl-sn-glycero-3-phosphoethanolamine (n-C18:0) + H2O <-> H+ + ocdca + Glycerophosphoethanolamine in the cytosol. Lysophospholipase L1 (2-acylglycerophosphoethanolamine, n-C18:0) (periplasm) (EC 3.1.1.5), encoded by bin_29_2_acIII_CDS_3225.
- H2O + 1-Acyl-sn-glycero-3-phosphoethanolamine hexadec-9-enoyl <-> hexadecenoate + Glycerophosphoethanolamine + H+ in the cytosol. Lysophospholipase L1 (2-acylglycerophosphoethanolamine, n-C16:1) (periplasm) (EC 3.1.1.5), encoded by bin_29_2_acIII_CDS_3225.
- L-2-Lysophosphatidylethanolamine + H2O <-> octadecenoate + H+ + Glycerophosphoethanolamine in the cytosol. Lysophospholipase L1 (2-acylglycerophosphoethanolamine, n-C18:1) (periplasm) (EC 3.1.1.5), encoded by bin_29_2_acIII_CDS_3225.
- H2O + 2-Acyl-sn-glycero-3-phosphoethanolamine octadec-11-enoyl <-> octadecenoate + Glycerophosphoethanolamine + H+ in the cytosol. Lysophospholipase L2 (2-acylglycerophosphoethanolamine, n-C18:1) (EC 3.1.1.5), encoded by bin_29_2_acIII_CDS_3225.
- 1-Acyl-sn-glycero-3-phosphoethanolamine dodecanoyl + H2O <-> Glycerophosphoethanolamine + ddca + H+ in the cytosol. Lysophospholipase L1 (2-acylglycerophosphoethanolamine, n-C12:0) (periplasm) (EC 3.1.1.5), encoded by bin_29_2_acIII_CDS_3225.
- 1-Acyl-sn-glycero-3-phosphoethanolamine hexadecanoyl + H2O <-> Palmitate + Glycerophosphoethanolamine + H+ in the cytosol. Lysophospholipase L1 (2-acylglycerophosphoethanolamine, n-C16:0) (periplasm) (EC 3.1.1.5), encoded by bin_29_2_acIII_CDS_3225.
- H2O + 2-Acyl-sn-glycero-3-phosphoethanolamine (n-C16:0) <-> H+ + Palmitate + Glycerophosphoethanolamine in the cytosol. Lysophospholipase L2 (2-acylglycerophosphoethanolamine, n-C16:0) (EC 3.1.1.5), encoded by bin_29_2_acIII_CDS_3225.
- H2O + 2-Acyl-sn-glycero-3-phosphoglycerol hexadecanoyl <-> Palmitate + Glycerophosphoglycerol + H+ in the cytosol. Lysophospholipase L2 (2-acylglycerophosphoglycerol, n-C16:0) (EC 3.1.1.5), encoded by bin_29_2_acIII_CDS_3225.
- H2O + 1-Acyl-sn-glycero-3-phosphoglycerol hexadecanoyl <-> H+ + Palmitate + Glycerophosphoglycerol in the cytosol. Lysophospholipase L1 (2-acylglycerophosphoglycerol, n-C16:0) (periplasm) (EC 3.1.1.5), encoded by bin_29_2_acIII_CDS_3225.
- 2-Acyl-sn-glycero-3-phosphoglycerol octadecanoyl + H2O <-> ocdca + H+ + Glycerophosphoglycerol in the cytosol. Lysophospholipase L2 (2-acylglycerophosphoglycerol, n-C18:0) (EC 3.1.1.5), encoded by bin_29_2_acIII_CDS_3225.
- H2O + 2-Acyl-sn-glycero-3-phosphoethanolamine (n-C18:0) <-> ocdca + Glycerophosphoethanolamine + H+ in the cytosol. Lysophospholipase L2 (2-acylglycerophosphoethanolamine, n-C18:0) (EC 3.1.1.5), encoded by bin_29_2_acIII_CDS_3225.
- 2-Acyl-sn-glycero-3-phosphoethanolamine dodecanoyl + H2O <-> Glycerophosphoethanolamine + ddca + H+ in the cytosol. Lysophospholipase L2 (2-acylglycerophosphoethanolamine, n-C12:0) (EC 3.1.1.5), encoded by bin_29_2_acIII_CDS_3225.
- 2-Acyl-sn-glycero-3-phosphoethanolamine hexadec-9-enoyl + H2O <-> hexadecenoate + Glycerophosphoethanolamine + H+ in the cytosol. Lysophospholipase L2 (2-acylglycerophosphoethanolamine, n-C16:1) (EC 3.1.1.5), encoded by bin_29_2_acIII_CDS_3225.
- H2O + 1-Acyl-sn-glycero-3-phosphoethanolamine tetradec-7-enoyl <-> H+ + Glycerophosphoethanolamine + tetradecenoate in the cytosol. Lysophospholipase L1 (2-acylglycerophosphoethanolamine, n-C14:1) (periplasm) (EC 3.1.1.5), encoded by bin_29_2_acIII_CDS_3225.
- H2O + 1-Acyl-sn-glycero-3-phosphoethanolamine tetradecanoyl <-> H+ + Glycerophosphoethanolamine + Myristic acid in the cytosol. Lysophospholipase L1 (2-acylglycerophosphoethanolamine, n-C14:0) (periplasm) (EC 3.1.1.5), encoded by bin_29_2_acIII_CDS_3225.
- 2-Acyl-sn-glycero-3-phosphoethanolamine tetradecanoyl + H2O <-> Glycerophosphoethanolamine + Myristic acid + H+ in the cytosol. Lysophospholipase L2 (2-acylglycerophosphoethanolamine, n-C14:0) (EC 3.1.1.5), encoded by bin_29_2_acIII_CDS_3225.
- H2O + 2-Acyl-sn-glycero-3-phosphoglycerol tetradecanoyl <-> H+ + Myristic acid + Glycerophosphoglycerol in the cytosol. Lysophospholipase L2 (2-acylglycerophosphoglycerol, n-C14:0) (EC 3.1.1.5), encoded by bin_29_2_acIII_CDS_3225.
- 1-Acyl-sn-glycero-3-phosphoglycerol dodecanoyl + H2O <-> H+ + ddca + Glycerophosphoglycerol in the cytosol. Lysophospholipase L1 (2-acylglycerophosphoglycerol, n-C12:0) (periplasm) (EC 3.1.1.5), encoded by bin_29_2_acIII_CDS_3225.
- 2-Acyl-sn-glycero-3-phosphoglycerol dodecanoyl + H2O <-> H+ + ddca + Glycerophosphoglycerol in the cytosol. Lysophospholipase L2 (2-acylglycerophosphoglycerol, n-C12:0) (EC 3.1.1.5), encoded by bin_29_2_acIII_CDS_3225.
- H2O + 2-Acyl-sn-glycero-3-phosphoglycerol hexadec-9-enoyl <-> H+ + hexadecenoate + Glycerophosphoglycerol in the cytosol. Lysophospholipase L2 (2-acylglycerophosphoglycerol, n-C16:1) (EC 3.1.1.5), encoded by bin_29_2_acIII_CDS_3225.
- H+ + ATP + hexadecenoate + CoA -> PPi + AMP + Hexadecenoyl-CoA in the cytosol. fatty-acid--CoA ligase (hexadecenoate), peroxisomal, encoded by bin_29_2_acIII_CDS_2982 or bin_29_2_acIII_CDS_2276 or bin_29_2_acIII_CDS_4655.
- H+ + octadecenoate + ATP + CoA -> PPi + Octadecenoyl-CoA + AMP in the cytosol. fatty-acid--CoA ligase (octadecenoate), encoded by bin_29_2_acIII_CDS_2982 or bin_29_2_acIII_CDS_2276 or bin_29_2_acIII_CDS_4655.
- 2 Diisopentadecanoylphosphatidylglycerol <-> Isopentadecanoylcardiolipin (B. subtilis) + Glycerol in the cytosol. isopentadecanoyl-cardiolipin synthase, encoded by bin_29_2_acIII_CDS_3343.
- 2 Phosphatidylglycerol dihexadecanoyl <-> Glycerol + Palmitoylcardiolipin (B. subtilis) in the cytosol. palmitoyl-cardiolipin synthase, encoded by bin_29_2_acIII_CDS_3343.
- 2 Diisoheptadecanoylphosphatidylglycerol <-> Isoheptadecanoylcardiolipin (B. subtilis) + Glycerol in the cytosol. isoheptadecanoyl-cardiolipin synthase, encoded by bin_29_2_acIII_CDS_3343.
- 2 Dianteisoheptadecanoylphosphatidylglycerol <-> Anteisoheptadecanoylcardiolipin (B. subtilis) + Glycerol in the cytosol. anteisoheptadecanoyl-cardiolipin synthase, encoded by bin_29_2_acIII_CDS_3343.
- 2 Dianteisopentadecanoylphosphatidylglycerol <-> Anteisopentadecanoylcardiolipin (B. subtilis) + Glycerol in the cytosol. anteisopentadecanoyl-cardiolipin synthase, encoded by bin_29_2_acIII_CDS_3343.
- 2 Phosphatidylglycerol ditetradecanoyl <-> Myristoylcardiolipin (B. subtilis) + Glycerol in the cytosol. myristoyl-cardiolipin synthase, encoded by bin_29_2_acIII_CDS_3343.
- 2 Diisohexadecanoylphosphatidylglycerol <-> Isohexadecanoylcardiolipin (B. subtilis) + Glycerol in the cytosol. isohexadecanoyl-cardiolipin synthase, encoded by bin_29_2_acIII_CDS_3343.
- 2 Diisotetradecanoylphosphatidylglycerol <-> Glycerol + Isotetradecanoylcardiolipin (B. subtilis) in the cytosol. isotetradecanoyl-cardiolipin synthase, encoded by bin_29_2_acIII_CDS_3343.
- 2 Phosphatidylglycerol dioctadecanoyl <-> Stearoylcardiolipin (B. subtilis) + Glycerol in the cytosol. stearoyl-cardiolipin synthase, encoded by bin_29_2_acIII_CDS_3343.
- H+ + H2O + met-L-ala-L <-> L-Alanine + L-Methionine in the cytosol. aminopeptidase, encoded by bin_29_2_acIII_CDS_2655 or (bin_29_2_acIII_CDS_2790 or bin_29_2_acIII_CDS_3812) or (bin_29_2_acIII_CDS_3801 or bin_29_2_acIII_CDS_2539) or bin_29_2_acIII_CDS_4127.
- H2O + ala-L-Thr-L <-> L-Alanine + L-Threonine in the cytosol. aminopeptidase, encoded by bin_29_2_acIII_CDS_2655 or bin_29_2_acIII_CDS_4127 or (bin_29_2_acIII_CDS_2790 or bin_29_2_acIII_CDS_3812) or (bin_29_2_acIII_CDS_3801 or bin_29_2_acIII_CDS_2539).
- H2O + ala-L-glu-L <-> L-Alanine + L-Glutamate in the cytosol. aminopeptidase, encoded by bin_29_2_acIII_CDS_2655 or bin_29_2_acIII_CDS_4127 or (bin_29_2_acIII_CDS_2790 or bin_29_2_acIII_CDS_3812) or (bin_29_2_acIII_CDS_3801 or bin_29_2_acIII_CDS_2539).
- H2O + gly-glu-L <-> Glycine + L-Glutamate in the cytosol. aminopeptidase, encoded by bin_29_2_acIII_CDS_2655 or bin_29_2_acIII_CDS_4127 or (bin_29_2_acIII_CDS_2790 or bin_29_2_acIII_CDS_3812) or (bin_29_2_acIII_CDS_3801 or bin_29_2_acIII_CDS_2539).
- 2-Oxoglutarate + 4-Hydroxy-L-glutamate <-> 4-Hydroxy-2-oxoglutarate + L-Glutamate in the cytosol. 4-Hydroxy-L-glutamate:2-oxoglutarate aminotransferase (EC 2.6.1.23), encoded by bin_29_2_acIII_CDS_4193 or bin_29_2_acIII_CDS_3366.
- ATP + 10-Formyltetrahydrofolate + L-Glutamate -> H+ + 10-Formyl-THF-L-glutamate + ADP + Phosphate in the cytosol. 10-Formyltetrahydrofolate:L-glutamate ligase (ADP-forming) (EC 6.3.2.12, 6.3.2.17), encoded by bin_29_2_acIII_CDS_4176 and bin_29_2_acIII_CDS_4176.
- H2O + gly-asp-L <-> L-Aspartate + Glycine in the cytosol. aminopeptidase (EC 3.4.13.18), encoded by bin_29_2_acIII_CDS_2655 or bin_29_2_acIII_CDS_4127 or (bin_29_2_acIII_CDS_2790 or bin_29_2_acIII_CDS_3812) or (bin_29_2_acIII_CDS_3801 or bin_29_2_acIII_CDS_2539).
- Gly-Cys + H2O <-> Glycine + L-Cysteine in the cytosol. Gly-Cys aminopeptidase (EC 3.4.11.2), encoded by bin_29_2_acIII_CDS_2655 or bin_29_2_acIII_CDS_4127 or (bin_29_2_acIII_CDS_2790 or bin_29_2_acIII_CDS_3812) or (bin_29_2_acIII_CDS_3801 or bin_29_2_acIII_CDS_2539).
- gly-asn-L + H2O <-> L-Asparagine + Glycine in the cytosol. aminopeptidase, encoded by bin_29_2_acIII_CDS_2655 or bin_29_2_acIII_CDS_4127 or (bin_29_2_acIII_CDS_2790 or bin_29_2_acIII_CDS_3812) or (bin_29_2_acIII_CDS_3801 or bin_29_2_acIII_CDS_2539).
- H2O + Gly-Leu <-> L-Leucine + Glycine in the cytosol. Gly-Leu aminopeptidase (EC 3.4.11.2), encoded by bin_29_2_acIII_CDS_2655 or bin_29_2_acIII_CDS_4127 or (bin_29_2_acIII_CDS_2790 or bin_29_2_acIII_CDS_3812) or (bin_29_2_acIII_CDS_3801 or bin_29_2_acIII_CDS_2539).
- H2O + L-alanylglycine <-> L-Alanine + Glycine in the cytosol. aminopeptidase (EC 3.4.13.18), encoded by bin_29_2_acIII_CDS_2655 or bin_29_2_acIII_CDS_4127 or (bin_29_2_acIII_CDS_2790 or bin_29_2_acIII_CDS_3812) or (bin_29_2_acIII_CDS_3801 or bin_29_2_acIII_CDS_2539).
- H2O + Gly-Gln <-> L-Glutamine + Glycine in the cytosol. aminopeptidase (EC 3.4.13.18), encoded by bin_29_2_acIII_CDS_2655 or bin_29_2_acIII_CDS_4127 or (bin_29_2_acIII_CDS_2790 or bin_29_2_acIII_CDS_3812) or (bin_29_2_acIII_CDS_3801 or bin_29_2_acIII_CDS_2539).
- Gly-Phe + H2O <-> L-Phenylalanine + Glycine in the cytosol. Gly-Phe aminopeptidase (EC 3.4.11.2), encoded by bin_29_2_acIII_CDS_2655 or bin_29_2_acIII_CDS_4127 or (bin_29_2_acIII_CDS_2790 or bin_29_2_acIII_CDS_3812) or (bin_29_2_acIII_CDS_3801 or bin_29_2_acIII_CDS_2539).
- H2O + Gly-Tyr <-> L-Tyrosine + Glycine in the cytosol. Gly-Try aminopeptidase (EC 3.4.11.2), encoded by bin_29_2_acIII_CDS_2655 or bin_29_2_acIII_CDS_4127 or (bin_29_2_acIII_CDS_2790 or bin_29_2_acIII_CDS_3812) or (bin_29_2_acIII_CDS_3801 or bin_29_2_acIII_CDS_2539).
- H2O + Gly-Met <-> L-Methionine + Glycine in the cytosol. aminopeptidase (EC 3.4.13.18), encoded by bin_29_2_acIII_CDS_2655 or bin_29_2_acIII_CDS_4127 or (bin_29_2_acIII_CDS_2790 or bin_29_2_acIII_CDS_3812) or (bin_29_2_acIII_CDS_3801 or bin_29_2_acIII_CDS_2539).
- ATP + L-Tyrosine + 1-deoxy-D-xylulose5-phosphate + L-Cysteine -> PPi + 4-Hydroxy-benzylalcohol + AMP + L-Alanine + 4-Methyl-5--2-phosphoethyl-thiazole + H2O + CO2 in the cytosol. thiazole phosphate synthesis, encoded by bin_29_2_acIII_CDS_2677 and unknown gene and (bin_29_2_acIII_CDS_4124 or bin_29_2_acIII_CDS_3570 or bin_29_2_acIII_CDS_4330 or bin_29_2_acIII_CDS_3424) and unknown genes.
- H2O + ala-L-asp-L <-> L-Aspartate + L-Alanine in the cytosol. aminopeptidase (EC 3.4.13.18), encoded by bin_29_2_acIII_CDS_2655 or bin_29_2_acIII_CDS_4127 or (bin_29_2_acIII_CDS_2790 or bin_29_2_acIII_CDS_3812) or (bin_29_2_acIII_CDS_3801 or bin_29_2_acIII_CDS_2539).
- H2O + Ala-His <-> L-Histidine + L-Alanine in the cytosol. aminopeptidase (EC 3.4.13.18), encoded by bin_29_2_acIII_CDS_2655 or bin_29_2_acIII_CDS_4127 or (bin_29_2_acIII_CDS_2790 or bin_29_2_acIII_CDS_3812) or (bin_29_2_acIII_CDS_3801 or bin_29_2_acIII_CDS_2539).
- H2O + Ala-Gln <-> L-Alanine + L-Glutamine in the cytosol. aminopeptidase (EC 3.4.13.18), encoded by bin_29_2_acIII_CDS_2655 or bin_29_2_acIII_CDS_4127 or (bin_29_2_acIII_CDS_2790 or bin_29_2_acIII_CDS_3812) or (bin_29_2_acIII_CDS_3801 or bin_29_2_acIII_CDS_2539).
- NADPH + H+ + 7-methyl-trans-oct-2-enoyl-ACP -> NADP + 7-methyl-octanoyl-ACP in the cytosol. 7-methyl-trans-oct-2-enoyl-ACP:NADP+ oxidoreductase (A-specific) (EC 1.3.1.0), encoded by bin_29_2_acIII_CDS_3692.
- H+ + 7-methyl-octanoyl-ACP + Malonyl-acyl-carrierprotein- -> 9-methyl-3-oxo-decanoyl-ACP + ACP + CO2 in the cytosol. 7-methyl-octanoyl-ACP:malonyl-[acyl-carrier-protein] C-acyltransferase (decarboxylating) (EC 2.3.1.0), encoded by (bin_29_2_acIII_CDS_4484 or bin_29_2_acIII_CDS_3895) and bin_29_2_acIII_CDS_3897.
- ACP + Isobutyryl-CoA <-> isobutyryl-ACP + CoA in the cytosol. 2-methylpropionyl-CoA:[acyl-carrier-protein] transferase (EC 2.3.1.0), encoded by bin_29_2_acIII_CDS_3894.
- H+ + Malonyl-acyl-carrierprotein- + isobutyryl-ACP -> 4-methyl-3-oxo-pentanoyl-ACP + CO2 + ACP in the cytosol. 2-methylpropionyl-ACP:malonyl-[acyl-carrier-protein] C-acyltransferase (decarboxylating) (EC 2.3.1.0), encoded by (bin_29_2_acIII_CDS_4484 or bin_29_2_acIII_CDS_3895) and bin_29_2_acIII_CDS_3897.
- CoA + 13-methyl-tetra-decanoyl-ACP <-> ACP + fa3coa in the cytosol. 13-methyl-tetra-decanoyl-ACP:[acyl-carrier-protein] transferase (EC 2.3.1.0), encoded by bin_29_2_acIII_CDS_3894.
- fa3coa + 1-isopentadecanoyl-sn-glycerol 3-phosphate -> 1,2-diisopentadecanoyl-sn-glycerol 3-phosphate + CoA in the cytosol. isopentadecanoyl-1-acylglycerol-3-phosphate O-acyltransferase (EC 2.3.1.51), encoded by bin_29_2_acIII_CDS_4298.
- CTP + 1,2-diisopentadecanoyl-sn-glycerol 3-phosphate <-> PPi + CDP-1,2-diisopentadecanoylglycerol in the cytosol. isopentadecanoyl-phosphatidate cytidylyltransferase (EC 2.7.7.41), encoded by bin_29_2_acIII_CDS_3443.
- CoA + 14-methyl-hexa-decanoyl-ACP <-> fa12coa + ACP in the cytosol. 14-methyl-hexa-decanoyl-ACP:[acyl-carrier-protein] transferase (EC 2.3.1.0), encoded by bin_29_2_acIII_CDS_3894.
- fa12coa + 1-anteisoheptadecanoyl-sn-glycerol 3-phosphate -> 1,2-dianteisoheptadecanoyl-sn-glycerol 3-phosphate + CoA in the cytosol. anteisoheptadecanoyl-1-acylglycerol-3-phosphate O-acyltransferase (EC 2.3.1.51), encoded by bin_29_2_acIII_CDS_4298.
- CTP + 1,2-dianteisoheptadecanoyl-sn-glycerol 3-phosphate <-> PPi + CDP-1,2-dianteisoheptadecanoylglycerol in the cytosol. anteisoheptadecanoyl-phosphatidate cytidylyltransferase (EC 2.7.7.41), encoded by bin_29_2_acIII_CDS_3443.
- Octodecanoyl-ACP + CoA <-> strcoa + ACP in the cytosol. stearyl-ACP:[acyl-carrier-protein] transferase (EC 2.3.1.3), encoded by bin_29_2_acIII_CDS_3894.
- 1-octadecanoyl-sn-glycerol 3-phosphate + strcoa -> 1,2-dioctadecanoyl-sn-glycerol 3-phosphate + CoA in the cytosol. stearoyl-1-acylglycerol-3-phosphate O-acyltransferase (EC 2.3.1.51), encoded by bin_29_2_acIII_CDS_4298.
- CTP + 1,2-dioctadecanoyl-sn-glycerol 3-phosphate <-> PPi + CDP-1,2-dioctadecanoylglycerol in the cytosol. CDP-diacylglycerol synthetase (n-C18:0) (EC 2.7.7.41), encoded by bin_29_2_acIII_CDS_3443.
- Isovaleryl-CoA + ACP <-> isovaleryl-ACP + CoA in the cytosol. 3-methylbutanoyl-CoA:[acyl-carrier-protein] transferase (EC 2.3.1.0), encoded by bin_29_2_acIII_CDS_3894.
- H+ + isovaleryl-ACP + Malonyl-acyl-carrierprotein- -> 5-methyl-3-oxo-hexanoyl-ACP + ACP + CO2 in the cytosol. 3-methylbutanoyl-ACP:malonyl-[acyl-carrier-protein] C-acyltransferase (decarboxylating) (EC 2.3.1.0), encoded by (bin_29_2_acIII_CDS_4484 or bin_29_2_acIII_CDS_3895) and bin_29_2_acIII_CDS_3897.
- CoA + 14-methyl-pentadecanoyl-ACP <-> ACP + fa6coa in the cytosol. 14-methyl-pentadecanoyl-ACP:[acyl-carrier-protein] transferase (EC 2.3.1.0), encoded by bin_29_2_acIII_CDS_3894.
- fa6coa + 1-isohexadecanoyl-sn-glycerol 3-phosphate -> 1,2-diisohexadecanoyl-sn-glycerol 3-phosphate + CoA in the cytosol. isohexadecanoyl-1-acylglycerol-3-phosphate O-acyltransferase (EC 2.3.1.51), encoded by bin_29_2_acIII_CDS_4298.
- 1,2-diisohexadecanoyl-sn-glycerol 3-phosphate + CTP <-> PPi + CDP-1,2-diisohexadecanoylglycerol in the cytosol. isohexadecanoyl-phosphatidate cytidylyltransferase (EC 2.7.7.41), encoded by bin_29_2_acIII_CDS_3443.
- 12-methyl-tridecanoyl-ACP + CoA <-> ACP + fa1coa in the cytosol. 12-methyl-tridecanoyl-ACP:[acyl-carrier-protein] transferase (EC 2.3.1.0), encoded by bin_29_2_acIII_CDS_3894.
- fa1coa + 1-isotetradecanoyl-sn-glycerol 3-phosphate -> CoA + 1,2-diisotetradecanoyl-sn-glycerol 3-phosphate in the cytosol. isotetradecanoyl-1-acylglycerol-3-phosphate O-acyltransferase (EC 2.3.1.51), encoded by bin_29_2_acIII_CDS_4298.
- CTP + 1,2-diisotetradecanoyl-sn-glycerol 3-phosphate <-> PPi + CDP-1,2-diisotetradecanoylglycerol in the cytosol. isotetradecanoyl-phosphatidate cytidylyltransferase (EC 2.7.7.41), encoded by bin_29_2_acIII_CDS_3443.
- CoA + 12-methyl-tetra-decanoyl-ACP <-> ACP + fa4coa in the cytosol. 12-methyl-tetra-decanoyl-ACP:[acyl-carrier-protein] transferase (EC 2.3.1.0), encoded by bin_29_2_acIII_CDS_3894.
- 1-anteisopentadecanoyl-sn-glycerol 3-phosphate + fa4coa -> 1,2-dianteisopentadecanoyl-sn-glycerol 3-phosphate + CoA in the cytosol. anteisopentadecanoyl-1-acylglycerol-3-phosphate O-acyltransferase (EC 2.3.1.51), encoded by bin_29_2_acIII_CDS_4298.
- CTP + 1,2-dianteisopentadecanoyl-sn-glycerol 3-phosphate <-> PPi + CDP-1,2-dianteisopentadecanoylglycerol in the cytosol. anteisopentadecanoyl-phosphatidate cytidylyltransferase (EC 2.7.7.41), encoded by bin_29_2_acIII_CDS_3443.
- 2-Methylbutyryl-CoA + ACP <-> 2-methylbutyryl-ACP + CoA in the cytosol. 2-methylbutanoyl-CoA:[acyl-carrier-protein] transferase (EC 2.3.1.0), encoded by bin_29_2_acIII_CDS_3894.
- H+ + 2-methylbutyryl-ACP + Malonyl-acyl-carrierprotein- -> 4-methyl-3-oxo-hexanoyl-ACP + ACP + CO2 in the cytosol. 4-methyl-3-oxo-hexanoyl-ACP:malonyl-[acyl-carrier-protein] C-acyltransferase (decarboxylating) (EC 2.3.1.0), encoded by (bin_29_2_acIII_CDS_4484 or bin_29_2_acIII_CDS_3895) and bin_29_2_acIII_CDS_3897.
- CoA + Myristoyl-ACP <-> ACP + Myristoyl-CoA in the cytosol. tetradecanoyl-ACP:[acyl-carrier-protein] transferase, encoded by bin_29_2_acIII_CDS_3894.
- Myristoyl-CoA + 1-tetradecanoyl-sn-glycerol 3-phosphate -> CoA + 1,2-ditetradecanoyl-sn-glycerol 3-phosphate in the cytosol. myristoyl-1-acylglycerol-3-phosphate O-acyltransferase (EC 2.3.1.51), encoded by bin_29_2_acIII_CDS_4298.
- CTP + 1,2-ditetradecanoyl-sn-glycerol 3-phosphate <-> PPi + CDP-1,2-ditetradecanoylglycerol in the cytosol. CDP-diacylglycerol synthetase (n-C14:0) (EC 2.7.7.41), encoded by bin_29_2_acIII_CDS_3443.
- 15-methyl-hexa-decanoyl-ACP + CoA <-> ACP + fa11coa in the cytosol. 15-methyl-hexa-decanoyl-ACP:[acyl-carrier-protein] transferase (EC 2.3.1.0), encoded by bin_29_2_acIII_CDS_3894.
- 1-isoheptadecanoyl-sn-glycerol 3-phosphate + fa11coa -> 1,2-diisoheptadecanoyl-sn-glycerol 3-phosphate + CoA in the cytosol. isoheptadecanoyl-1-acylglycerol-3-phosphate O-acyltransferase (EC 2.3.1.51), encoded by bin_29_2_acIII_CDS_4298.
- 1,2-diisoheptadecanoyl-sn-glycerol 3-phosphate + CTP <-> PPi + CDP-1,2-diisoheptadecanoylglycerol in the cytosol. isoheptadecanoyl-phosphatidate cytidylyltransferase (EC 2.7.7.41), encoded by bin_29_2_acIII_CDS_3443.
- NADPH + H+ + 4-methyl-3-oxo-hexanoyl-ACP <-> NADP + 4-methyl-3-hydroxy-hexanoyl-ACP in the cytosol. 4-methyl-3-oxo-hexanoyl-ACP:NADP+ oxidoreductase (EC 1.1.1.0), encoded by bin_29_2_acIII_CDS_2495 or bin_29_2_acIII_CDS_3464 or bin_29_2_acIII_CDS_3352 or bin_29_2_acIII_CDS_2656 or bin_29_2_acIII_CDS_3288 or bin_29_2_acIII_CDS_3285 or bin_29_2_acIII_CDS_3192 or bin_29_2_acIII_CDS_4707 or bin_29_2_acIII_CDS_3241 or bin_29_2_acIII_CDS_3672 or bin_29_2_acIII_CDS_3011 or bin_29_2_acIII_CDS_3187 or bin_29_2_acIII_CDS_4743.
- NADPH + H+ + 5-methyl-3-oxo-hexanoyl-ACP <-> 5-methyl-3-hydroxy-hexanoyl-ACP + NADP in the cytosol. 5-methyl-3-oxo-hexanoyl-ACP:NADP+ oxidoreductase (EC 1.1.1.0), encoded by bin_29_2_acIII_CDS_2495 or bin_29_2_acIII_CDS_3464 or bin_29_2_acIII_CDS_3352 or bin_29_2_acIII_CDS_2656 or bin_29_2_acIII_CDS_3288 or bin_29_2_acIII_CDS_3285 or bin_29_2_acIII_CDS_3192 or bin_29_2_acIII_CDS_4707 or bin_29_2_acIII_CDS_3241 or bin_29_2_acIII_CDS_3672 or bin_29_2_acIII_CDS_3011 or bin_29_2_acIII_CDS_3187 or bin_29_2_acIII_CDS_4743.
- NADPH + 4-methyl-3-oxo-pentanoyl-ACP + H+ <-> NADP + 4-methyl-3-hydroxy-pentanoyl-ACP in the cytosol. 4-methyl-3-oxo-pentanoyl-ACP:NADP+ oxidoreductase (EC 1.1.1.0), encoded by bin_29_2_acIII_CDS_2495 or bin_29_2_acIII_CDS_3464 or bin_29_2_acIII_CDS_3352 or bin_29_2_acIII_CDS_2656 or bin_29_2_acIII_CDS_3288 or bin_29_2_acIII_CDS_3285 or bin_29_2_acIII_CDS_3192 or bin_29_2_acIII_CDS_4707 or bin_29_2_acIII_CDS_3241 or bin_29_2_acIII_CDS_3672 or bin_29_2_acIII_CDS_3011 or bin_29_2_acIII_CDS_3187 or bin_29_2_acIII_CDS_4743.
- 9-methyl-3-oxo-decanoyl-ACP + H+ + NADPH <-> 9-methyl-3-hydroxy-decanoyl-ACP + NADP in the cytosol. 9-methyl-3-oxo-decanoyl-ACP:NADP+ oxidoreductase (EC 1.1.1.0), encoded by bin_29_2_acIII_CDS_2495 or bin_29_2_acIII_CDS_3464 or bin_29_2_acIII_CDS_3352 or bin_29_2_acIII_CDS_2656 or bin_29_2_acIII_CDS_3288 or bin_29_2_acIII_CDS_3285 or bin_29_2_acIII_CDS_3192 or bin_29_2_acIII_CDS_4707 or bin_29_2_acIII_CDS_3241 or bin_29_2_acIII_CDS_3672 or bin_29_2_acIII_CDS_3011 or bin_29_2_acIII_CDS_3187 or bin_29_2_acIII_CDS_4743.
- LACT + H2O <-> Galactose + D-Glucose in the cytosol. Lactose galactohydrolase (EC 3.2.1.108, 3.2.1.23), encoded by bin_29_2_acIII_CDS_4386.
- H2O + alpha-Methyl-D-glucoside <-> D-Glucose + Methanol in the cytosol. beta-glucosidase (methyl-alpha-D-glucoside) (EC 3.2.1.21), encoded by bin_29_2_acIII_CDS_3398 or bin_29_2_acIII_CDS_3195.
- D-Glucose <-> D-Fructose in the cytosol. xylose isomerase (EC 5.3.1.5), encoded by bin_29_2_acIII_CDS_2867.
- ATP + D-Fructose <-> D-fructose-6-phosphate + ADP in the cytosol. ATP:D-fructose 6-phosphotransferase (EC 2.7.1.1, 2.7.1.4), encoded by bin_29_2_acIII_CDS_3960.
- D-mannose-6-phosphate <-> D-fructose-6-phosphate in the cytosol. D-Mannose-6-phosphate ketol-isomerase (EC 5.3.1.8), encoded by bin_29_2_acIII_CDS_3259 or bin_29_2_acIII_CDS_4467.
- beta-Methylglucoside + H2O <-> D-Glucose + Methanol in the cytosol. beta-glucosidase (EC 3.2.1.21), encoded by bin_29_2_acIII_CDS_3398 or bin_29_2_acIII_CDS_3195.
- 2 Isobutyryl-CoA + O2 -> 2 H2O + 2 Methacrylyl-CoA in the cytosol. 2-Methylpropanoyl-CoA:oxygen 2,3-oxidoreductase (EC 1.3.99.2), encoded by bin_29_2_acIII_CDS_4721.
- NAD + Glyoxalate + H2O <-> 2 H+ + NADH + Oxalate in the cytosol. aldehyde dehydrogenase (glyoxylate, NAD), encoded by bin_29_2_acIII_CDS_3902 or bin_29_2_acIII_CDS_4745 or bin_29_2_acIII_CDS_3484 or bin_29_2_acIII_CDS_3670 or bin_29_2_acIII_CDS_4757 or bin_29_2_acIII_CDS_3944 or bin_29_2_acIII_CDS_3945.
- H2CO3 + ATP + AIR -> H+ + 5'-Phosphoribosyl-4-carboxy-5-aminoimidazole + ADP + Phosphate in the cytosol. NCAIR synthetase and NCAIR mutase, encoded by bin_29_2_acIII_CDS_4514 and bin_29_2_acIII_CDS_4515.
- 4-methyl-trans-pent-2-enoyl-ACP + NADPH + H+ -> NADP + 4-methyl-pentanoyl-ACP in the cytosol. 4-methyl-trans-pent-2-enoyl-ACP:NADP+ oxidoreductase (A-specific) (EC 1.3.1.0), encoded by bin_29_2_acIII_CDS_3692.
- H+ + 4-methyl-pentanoyl-ACP + Malonyl-acyl-carrierprotein- -> 6-methyl-3-oxo-heptanoyl-ACP + ACP + CO2 in the cytosol. 4-methyl-pentanoyl-ACP:malonyl-[acyl-carrier-protein] C-acyltransferase (decarboxylating) (EC 2.3.1.0), encoded by (bin_29_2_acIII_CDS_4484 or bin_29_2_acIII_CDS_3895) and bin_29_2_acIII_CDS_3897.
- NADPH + H+ + 6-methyl-3-oxo-heptanoyl-ACP <-> NADP + 6-methyl-3-hydroxy-heptanoyl-ACP in the cytosol. 6-methyl-3-oxo-heptanoyl-ACP:NADP+ oxidoreductase (EC 1.1.1.0), encoded by bin_29_2_acIII_CDS_2495 or bin_29_2_acIII_CDS_3464 or bin_29_2_acIII_CDS_3352 or bin_29_2_acIII_CDS_2656 or bin_29_2_acIII_CDS_3288 or bin_29_2_acIII_CDS_3285 or bin_29_2_acIII_CDS_3192 or bin_29_2_acIII_CDS_4707 or bin_29_2_acIII_CDS_3241 or bin_29_2_acIII_CDS_3672 or bin_29_2_acIII_CDS_3011 or bin_29_2_acIII_CDS_3187 or bin_29_2_acIII_CDS_4743.
- H+ + hexadecanoyl-acp + Malonyl-acyl-carrierprotein- -> 3-Oxooctodecanoyl-ACP + ACP + CO2 in the cytosol. 3-Oxooctodecanoyl-ACP:malonyl-[acyl-carrier-protein] C-acyltransferase (decarboxylating) (EC 2.3.1.0), encoded by (bin_29_2_acIII_CDS_4484 or bin_29_2_acIII_CDS_3895) and bin_29_2_acIII_CDS_3897.
- 3-Oxooctodecanoyl-ACP + NADPH + H+ <-> NADP + 3-Hydroxyoctodecanoyl-ACP in the cytosol. 3-Hydroxyoctodecanoyl-ACP:NADP+ oxidoreductase (EC 1.1.1.0), encoded by bin_29_2_acIII_CDS_2495 or bin_29_2_acIII_CDS_3464 or bin_29_2_acIII_CDS_3352 or bin_29_2_acIII_CDS_2656 or bin_29_2_acIII_CDS_3288 or bin_29_2_acIII_CDS_3285 or bin_29_2_acIII_CDS_3192 or bin_29_2_acIII_CDS_4707 or bin_29_2_acIII_CDS_3241 or bin_29_2_acIII_CDS_3672 or bin_29_2_acIII_CDS_3011 or bin_29_2_acIII_CDS_3187 or bin_29_2_acIII_CDS_4743.
- Peptidoglycan polymer (n-1 subunits) + Undecaprenyl-diphospho-N-acetylmuramoyl--N-acetylglucosamine-L-ala-D-glu-meso-2-6-diaminopimeloyl-D-ala-D-ala <-> Bactoprenyl diphosphate + Peptidoglycan polymer (n subunits) in the cytosol. Peptidoglycan subunit synthesis, encoded by bin_29_2_acIII_CDS_4585.
- NADPH + H+ + 12-methyl-trans-tridec-2-enoyl-ACP -> 12-methyl-tridecanoyl-ACP + NADP in the cytosol. 12-methyl-trans-tridec-2-enoyl-ACP:NADP+ oxidoreductase (A-specific) (EC 1.3.1.0), encoded by bin_29_2_acIII_CDS_3692.
- H+ + 12-methyl-tridecanoyl-ACP + Malonyl-acyl-carrierprotein- -> 14-methyl-3-oxo-pentadecanoyl-ACP + CO2 + ACP in the cytosol. 12-methyl-tridecanoyl-ACP:malonyl-[acyl-carrier-protein] C-acyltransferase (decarboxylating) (EC 2.3.1.0), encoded by (bin_29_2_acIII_CDS_4484 or bin_29_2_acIII_CDS_3895) and bin_29_2_acIII_CDS_3897.